AGORA2 Streptococcus mutans TCI 125: Ascorbate and aldarate metabolism
Organism: Streptococcus mutans TCI 125
3 reactions and 4 genes.

1. L-ascorbate 6-phosphate lactonase (ASCBPL), EC 3.1.1.-
   L-ascorbate-6-phosphate + H2O => 3-keto-L-gulonate-6-phosphate + H+  (cytosol)
   Genes: K75_RS0101205

2. galactarate dehydratase (GALCTD), EC 4.2.1.42
   D-Galactarate => 5-Dehydro-4-deoxy-D-glucarate + H2O  (cytosol)
   Genes: rfbB or K75_RS0106380

3. L-Gulono-1,4-lactone lactonohydrolase (LGCN14LACH)
   L-gulono-1,4-lactone + H2O <=> L-gulonate + H+  (cytosol)
   Genes: WP_002267295.1